One subsystem of AGORA2 Cutibacterium acnes 266, a genome-scale metabolic model of Cutibacterium acnes 266, version 2.01: 13 reactions and 15 genes.

1. Lysine biosynthesis AAA pathway 2/AcetylCoA to Lysine
   N2-Acetyl-L-aminoadipyl-delta-phosphate + NADPH → N2-Acetyl-L-aminoadipate semialdehyde + NADP+ + phosphate  (cytosol)
   Genes: WP_011183651.1 or PAZ_RS01640

2. N2-(D-1-carboxylethyl)-L-lysine:NADP+ oxidoreductase (L-lysine-forming)
   H2O + Lysopine + NADP+ ⇌ H+ + L-lysine + NADPH + Pyruvate  (cytosol)
   Genes: WP_002517123.1 or PAZ_RS01645

3. 4-hydroxy-tetrahydrodipicolinate synthase
   L-Aspartate 4-semialdehyde + Pyruvate ⇌ 4-hydroxy-tetrahydrodipicolinate + H2O + H+  (cytosol)
   Genes: 909952.3.680.peg

4. 4-hydroxy-tetrahydrodipicolinate reductase
   4-hydroxy-tetrahydrodipicolinate + H+ + NADH ⇌ H2O + NAD+ + 2,3,4,5-Tetrahydrodipicolinate  (cytosol)
   Genes: 909952.3.1547.peg

5. 2,3,4,5-Tetrahydrodipicolinate:NAD+ oxidoreductase
   NAD+ + 2,3,4,5-Tetrahydrodipicolinate ⇌ 2,3-Dihydrodipicolinate + H+ + NADH  (cytosol)
   Genes: WP_002518511.1

6. dihydrodipicolinate reductase (NADPH), EC 1.3.1.26
   2,3-Dihydrodipicolinate + H+ + NADPH → NADP+ + 2,3,4,5-Tetrahydrodipicolinate  (cytosol)
   Genes: WP_002518511.1

7. tetrahydrodipicolinate succinylase, EC 2.3.1.117
   H2O + Succinyl-CoA + 2,3,4,5-Tetrahydrodipicolinate → CoA + N-Succinyl-2-L-amino-6-oxoheptanedioate  (cytosol)
   Genes: 909952.3.668.peg

8. succinyldiaminopimelate transaminase, EC 2.6.1.17
   2-Oxoglutarate + N-Succinyl-LL-2,6-diaminoheptanedioate ⇌ L-glutamate + N-Succinyl-2-L-amino-6-oxoheptanedioate  (cytosol)
   Genes: 909952.3.666_9.peg

9. N-acetyl-L,L-diaminopimelate deacetylase, EC 3.5.1.47
   H2O + N6-Acetyl-LL-2,6-diaminoheptanedioate ⇌ LL-2,6-Diaminoheptanedioate + Acetate  (cytosol)
   Genes: 909952.3.1063_17.peg

10. diaminopimelate epimerase, EC 5.1.1.7
   LL-2,6-Diaminoheptanedioate ⇌ meso-2,6-Diaminoheptanedioate  (cytosol)
   Genes: WP_002515604.1 or PAZ_RS05070

11. diaminopimelate decarboxylase, EC 4.1.1.20
   meso-2,6-Diaminoheptanedioate + H+ → CO2 + L-lysine  (cytosol)
   Genes: 909952.3.625_21.peg

12. succinyl-diaminopimelate desuccinylase, EC 3.5.1.18
   H2O + N-Succinyl-LL-2,6-diaminoheptanedioate → LL-2,6-Diaminoheptanedioate + Succinate  (cytosol)
   Genes: 909952.3.674.peg

13. rxn01421
   2-oxoadipate(2-) + NAD+ + Ammonium ⇌ 2-aminomuconate(2-) + H2O + H+ + NADH  (cytosol)
   Genes: WP_002515153.1

Genes: 909952.3.1547.peg, 909952.3.680.peg, WP_011183651.1, PAZ_RS01640, WP_002517123.1, PAZ_RS01645, 909952.3.1063_17.peg, 909952.3.625_21.peg, WP_002515604.1, PAZ_RS05070, WP_002518511.1, 909952.3.674.peg, 909952.3.666_9.peg, 909952.3.668.peg, WP_002515153.1

Subsystem: Lysine metabolism